quinate degradation II in an organism or community that the file does not name
Subsystem of GCA_000165735.1 (dienerlab/2026_strain_course), a genome-scale metabolic model of an organism or community that the file does not name. It holds 5 reactions and 2 genes.

- NAD + Quinate ⇌ H+ + NADH + 5-Dehydroquinate in the cytosol. L-quinate:NAD+ 3-oxidoreductase (EC 1.1.1.282), encoded by GL538175_1_31.
- 5-Dehydroquinate → H2O + 3-Dehydroshikimate in the cytosol. 3-Dehydroquinate hydro-lyase (EC 4.2.1.10), encoded by GL538175_1_29.
- NADP + Shikimate ⇌ H+ + NADPH + 3-Dehydroshikimate in the cytosol. Shikimate:NADP+ 3-oxidoreductase (EC 1.1.1.25), encoded by GL538175_1_31.
- NAD + Shikimate ⇌ H+ + NADH + 3-Dehydroshikimate in the cytosol. shikimate:NAD+ 3-oxidoreductase (EC 1.1.1.282), encoded by GL538175_1_31.
- NADP + Quinate ⇌ H+ + NADPH + 5-Dehydroquinate in the cytosol. L-quinate:NADP+ 3-oxidoreductase (EC 1.1.1.282), encoded by GL538175_1_31.